De Novo Triacylglycerol Biosynthesis TG(i-22:0/19:0/12:0) (SMP0165167)

Organism: Bos taurus
Category: Metabolite Pathway / Metabolic
Propagated by homology from SMP0041812

Reactions among these elements
1. Dihydroxyacetone phosphate + NADH => Glycerol 3-phosphate + NAD; enzyme: Glycerol-3-phosphate dehydrogenase [NAD(+)], cytoplasmic (GPD1)
2. Isodocosanoyl-CoA + Glycerol 3-phosphate => Coenzyme A + LysoPA(i-22:0/0:0); enzyme: Glycerol-3-phosphate acyltransferase (GNPAT)
3. LysoPA(i-22:0/0:0) + Nonadecanoyl-CoA => Coenzyme A + PA(i-22:0/19:0); enzyme: 1-Acyl-sn-glycerol-3-phosphate acyltransferase
4. PA(i-22:0/19:0) + Water => DG(i-22:0/19:0/0:0) + Phosphate; enzyme: Phosphatidate phosphatase
5. DG(i-22:0/19:0/0:0) + Lauroyl-CoA => TG(i-22:0/19:0/12:0) + Coenzyme A; enzyme: Diacylglycerol O-acyltransferase

Proteins
Glycerol-3-phosphate dehydrogenase [NAD(+)], cytoplasmic (GPD1, Q5EA88)

Metabolites
Coenzyme A; DG(i-22:0/19:0/0:0); Dihydroxyacetone phosphate; Glycerol 3-phosphate; Hydrogen Ion; Isodocosanoyl-CoA; Lauroyl-CoA; LysoPA(i-22:0/0:0); NAD; NADH; Nonadecanoyl-CoA; PA(i-22:0/19:0); Phosphate; TG(i-22:0/19:0/12:0); Water

Summary
A triglyceride (TG, triacylglycerol, TAG, or triacylglyceride) is an ester derived from glycerol and three fatty acids. Triglycerides are the main constituents of body fat in humans and other animals, as well as vegetable fat. They are also present in the blood to enable the bidirectional transference of adipose fat and blood glucose from the liver, and are a major component of human skin oils. (Wikipedia) De novo biosynthesis of triglycerides is also known as the phosphatidic acid pathway, and it is mainly associated with the liver and adipose tissue. All membrane-localized enzymes are coloured dark green in the image. First, dihydroxyacetone phosphate (or glycerone phosphate) from glycolysis is used by the cytosolic enzyme glycerol-3-phosphate dehydrogenase [NAD(+)] to synthesize sn-glycerol 3-phosphate. Second, the mitochondrial outer membrane enzyme glycerol-3-phosphate acyltransferase esterifies an acyl-group to the sn-1 position of sn-glycerol 3-phosphate to form 1-acyl-sn-glycerol 3-phosphate (lysophosphatidic acid or LPA). The next three steps are localized to the endoplasmic reticulum membrane. The enzyme 1-acyl-sn-glycerol-3-phosphate acyltransferase converts LPA into phosphatidic acid (1,2-diacyl-sn-glycerol 3-phosphate) by esterifying an acyl-group to the sn-2 position of the glycerol backbone. Next, magnesium-dependent phosphatidate phosphatase catalyzes the conversion of phosphatidic acid into diacylglycerol. Last, the enzyme diacylglycerol O-acyltransferase synthesizes triacylglycerol from diacylglycerol and a fatty acyl-CoA.

References
PMID 16305752, PMID 16276094, PMID 11860120, PMID 19393038, PMID 11827942, PMID 12077321